# Microbial metabolism in diverse environments - Novosphingobium sp. PP1Y (part 1 of 3)
KEGG pathway npp01120
Organism: Novosphingobium sp. PP1Y (Prokaryotes > Bacteria > Alphaproteobacteria > Novosphingobium)
The steps and any description are KEGG's general ones. This genome's genes are matched to them by orthology.
Class: Pathway map

[Catechol meta-cleavage, catechol => acetyl-CoA / 4-methylcatechol => propanoyl-CoA (module M00569, complete in this genome)]
1) Catechol <=> 2-Hydroxymuconate semialdehyde. Catechol + Oxygen <=> 2-Hydroxymuconate semialdehyde (R00816, EC 1.13.11.2). Catalysed by catechol 2,3-dioxygenase: PP1Y_AT15671, PP1Y_AT31616.
2) 2-Hydroxymuconate semialdehyde <=> 2-Hydroxymuconate. 2-Hydroxymuconate semialdehyde + NAD+ + H2O <=> 2-Hydroxymuconate + NADH + H+ (R02762, EC 1.2.1.85). Catalysed by aminomuconate-semialdehyde/2-hydroxymuconate-6-semialdehyde dehydrogenase: PP1Y_AT15685, PP1Y_AT31595.
3) 2-Hydroxymuconate <=> gamma-Oxalocrotonate (R03966, EC 5.3.2.6). Catalysed by 4-oxalocrotonate tautomerase: PP1Y_AT15725, PP1Y_AT31568, PP1Y_Mpl9373.
4) gamma-Oxalocrotonate <=> 2-Hydroxy-2,4-pentadienoate. gamma-Oxalocrotonate <=> 2-Hydroxy-2,4-pentadienoate + CO2 (R02602, EC 4.1.1.77). Catalysed by 2-oxo-3-hexenedioate decarboxylase: PP1Y_AT15722, PP1Y_AT31571.
Alternative to steps 2-4: 2-Hydroxymuconate semialdehyde <=> 2-Hydroxy-2,4-pentadienoate. 2-Hydroxy-2,4-pentadienoate + Formate <=> 2-Hydroxymuconate semialdehyde + H2O (R02604, EC 3.7.1.9). Catalysed by 2-hydroxymuconate-semialdehyde hydrolase: PP1Y_AT15435, PP1Y_AT15665, PP1Y_AT31623, PP1Y_AT31854.
5) 2-Hydroxy-2,4-pentadienoate <=> 4-Hydroxy-2-oxopentanoate. 2-Hydroxy-2,4-pentadienoate + H2O <=> 4-Hydroxy-2-oxopentanoate (R02601, EC 4.2.1.80). Catalysed by 2-keto-4-pentenoate hydratase: PP1Y_AT15701, PP1Y_AT31588; 2-oxopent-4-enoate/cis-2-oxohex-4-enoate hydratase: PP1Y_AT32745, PP1Y_Mpl3103.
6) 4-Hydroxy-2-oxopentanoate <=> Pyruvate + Acetaldehyde. Acetaldehyde + Pyruvate <=> 4-Hydroxy-2-oxopentanoate (R00750, EC 4.1.3.39). Catalysed by 4-hydroxy 2-oxovalerate aldolase: PP1Y_AT15711, PP1Y_AT31574, PP1Y_Mpl3118; 4-hydroxy-2-oxovalerate/4-hydroxy-2-oxohexanoate aldolase: PP1Y_AT32722.
7) Acetaldehyde <=> Acetyl-CoA. Acetaldehyde + CoA + NAD+ <=> Acetyl-CoA + NADH + H+ (R00228, EC 1.2.1.10). Catalysed by acetaldehyde dehydrogenase: PP1Y_AT15707, PP1Y_AT31583, PP1Y_Mpl3112; acetaldehyde/propanal dehydrogenase: PP1Y_AT32733.
8) New starting compound: 4-Methylcatechol <=> 2-Hydroxy-5-methyl-cis,cis-muconic semialdehyde. 4-Methylcatechol + Oxygen <=> 2-Hydroxy-5-methyl-cis,cis-muconic semialdehyde (R05295, EC 1.13.11.2). Catalysed by catechol 2,3-dioxygenase: PP1Y_AT15671, PP1Y_AT31616.
9) 2-Hydroxy-5-methyl-cis,cis-muconic semialdehyde <=> 2-Hydroxy-5-methyl-cis,cis-muconate. 2-Hydroxy-5-methyl-cis,cis-muconic semialdehyde + NAD+ + H2O <=> 2-Hydroxy-5-methyl-cis,cis-muconate + NADH + H+ (R05353, EC 1.2.1.85). Catalysed by aminomuconate-semialdehyde/2-hydroxymuconate-6-semialdehyde dehydrogenase: PP1Y_AT15685, PP1Y_AT31595.
10) 2-Hydroxy-5-methyl-cis,cis-muconate <=> 2-Oxo-5-methyl-cis-muconate (R05389, EC 5.3.2.6). Catalysed by 4-oxalocrotonate tautomerase: PP1Y_AT15725, PP1Y_AT31568, PP1Y_Mpl9373.
11) 2-Oxo-5-methyl-cis-muconate <=> 2-Hydroxy-cis-hex-2,4-dienoate. 2-Oxo-5-methyl-cis-muconate <=> 2-Hydroxy-cis-hex-2,4-dienoate + CO2 (R05374, EC 4.1.1.77). Catalysed by 2-oxo-3-hexenedioate decarboxylase: PP1Y_AT15722, PP1Y_AT31571.
Alternative to steps 9-11: 2-Hydroxy-5-methyl-cis,cis-muconic semialdehyde <=> 2-Hydroxy-cis-hex-2,4-dienoate. 2-Hydroxy-5-methyl-cis,cis-muconic semialdehyde + H2O <=> Formate + 2-Hydroxy-cis-hex-2,4-dienoate (R05865, EC 3.7.1.9). Catalysed by 2-hydroxymuconate-semialdehyde hydrolase: PP1Y_AT15435, PP1Y_AT15665, PP1Y_AT31623, PP1Y_AT31854.
12) 2-Hydroxy-cis-hex-2,4-dienoate <=> 4-Hydroxy-2-oxohexanoic acid. 2-Hydroxy-cis-hex-2,4-dienoate + H2O <=> 4-Hydroxy-2-oxohexanoic acid (R05864, EC 4.2.1.132). Catalysed by 2-oxopent-4-enoate/cis-2-oxohex-4-enoate hydratase: PP1Y_AT32745, PP1Y_Mpl3103.
13) 4-Hydroxy-2-oxohexanoic acid <=> Pyruvate + Propanal. Propanal + Pyruvate <=> 4-Hydroxy-2-oxohexanoic acid (R05298, EC 4.1.3.43). Catalysed by 4-hydroxy-2-oxovalerate/4-hydroxy-2-oxohexanoate aldolase: PP1Y_AT32722.
14) Propanal <=> Propanoyl-CoA. Propanal + NAD+ + CoA <=> Propanoyl-CoA + NADH + H+ (R09097, EC 1.2.1.87). Catalysed by acetaldehyde/propanal dehydrogenase: PP1Y_AT32733.

[Xylene degradation, xylene => methylbenzoate (module M00537, complete in this genome)]
1) p-Xylene <=> 4-Methylbenzyl alcohol. p-Xylene + Oxygen + 2 Reduced ferredoxin + 2 H+ <=> 4-Methylbenzyl alcohol + 2 Oxidized ferredoxin + H2O (R05288, EC 1.14.15.26). Catalysed by toluene methyl-monooxygenase: PP1Y_AT15765, PP1Y_AT31329; toluene methyl-monooxygenase electron transfer component: PP1Y_AT15752, PP1Y_AT31343.
2) 4-Methylbenzyl alcohol <=> p-Tolualdehyde. 4-Methylbenzyl alcohol + NAD+ <=> p-Tolualdehyde + NADH + H+ (R05282, EC 1.1.1.90). Catalysed by aryl-alcohol dehydrogenase: PP1Y_AT16008, PP1Y_AT31084, PP1Y_AT5252.
3) p-Tolualdehyde <=> Toluate. p-Tolualdehyde + NADP+ + H2O <=> Toluate + NADPH + H+ (R05289, EC 1.2.1.28). Catalysed by benzaldehyde dehydrogenase (NAD): PP1Y_AT13240.
4) New starting compound: o-Xylene <=> 2-Methylbenzyl alcohol. o-Xylene + Oxygen + 2 Reduced ferredoxin + 2 H+ <=> 2-Methylbenzyl alcohol + 2 Oxidized ferredoxin + H2O (R05442, EC 1.14.15.26). Catalysed by toluene methyl-monooxygenase: PP1Y_AT15765, PP1Y_AT31329; toluene methyl-monooxygenase electron transfer component: PP1Y_AT15752, PP1Y_AT31343.
5) 2-Methylbenzyl alcohol <=> 2-Methylbenzaldehyde. 2-Methylbenzyl alcohol + NAD+ <=> 2-Methylbenzaldehyde + NADH + H+ (R05348, EC 1.1.1.90). Catalysed by aryl-alcohol dehydrogenase: PP1Y_AT16008, PP1Y_AT31084, PP1Y_AT5252.
6) 2-Methylbenzaldehyde <=> o-Toluate. 2-Methylbenzaldehyde + NADP+ + H2O <=> o-Toluate + NADPH + H+ (R05663, EC 1.2.1.28). Catalysed by benzaldehyde dehydrogenase (NAD): PP1Y_AT13240.
7) New starting compound: m-Xylene <=> 3-Methylbenzyl alcohol. m-Xylene + Oxygen + 2 Reduced ferredoxin + 2 H+ <=> 3-Methylbenzyl alcohol + 2 Oxidized ferredoxin + H2O (R05443, EC 1.14.15.26). Catalysed by toluene methyl-monooxygenase: PP1Y_AT15765, PP1Y_AT31329; toluene methyl-monooxygenase electron transfer component: PP1Y_AT15752, PP1Y_AT31343.
8) 3-Methylbenzyl alcohol <=> 3-Methylbenzaldehyde. 3-Methylbenzyl alcohol + NAD+ <=> 3-Methylbenzaldehyde + NADH + H+ (R05347, EC 1.1.1.90). Catalysed by aryl-alcohol dehydrogenase: PP1Y_AT16008, PP1Y_AT31084, PP1Y_AT5252.
9) 3-Methylbenzaldehyde <=> m-Methylbenzoate. 3-Methylbenzaldehyde + NADP+ + H2O <=> m-Methylbenzoate + NADPH + H+ (R05664, EC 1.2.1.28). Catalysed by benzaldehyde dehydrogenase (NAD): PP1Y_AT13240.

[Ectoine biosynthesis, aspartate => ectoine (module M00033, complete in this genome)]
1) L-Aspartate <=> 4-Phospho-L-aspartate. ATP + L-Aspartate <=> ADP + 4-Phospho-L-aspartate (R00480, EC 2.7.2.4). Catalysed by aspartate kinase: PP1Y_AT33610, PP1Y_AT4619.
2) 4-Phospho-L-aspartate <=> L-Aspartate 4-semialdehyde. L-Aspartate 4-semialdehyde + Orthophosphate + NADP+ <=> 4-Phospho-L-aspartate + NADPH + H+ (R02291, EC 1.2.1.11). Catalysed by aspartate-semialdehyde dehydrogenase: PP1Y_AT21114.
3) L-Aspartate 4-semialdehyde <=> L-2,4-Diaminobutanoate. L-Glutamate + L-Aspartate 4-semialdehyde <=> 2-Oxoglutarate + L-2,4-Diaminobutanoate (R06977, EC 2.6.1.76). Catalysed by diaminobutyrate-2-oxoglutarate transaminase: PP1Y_AT4598.
4) L-2,4-Diaminobutanoate <=> N(gamma)-Acetyldiaminobutyrate. L-2,4-Diaminobutanoate + Acetyl-CoA <=> N(gamma)-Acetyldiaminobutyrate + CoA (R06978, EC 2.3.1.178). Catalysed by L-2,4-diaminobutyric acid acetyltransferase: PP1Y_AT4594.
5) N(gamma)-Acetyldiaminobutyrate <=> Ectoine. N(gamma)-Acetyldiaminobutyrate <=> H2O + Ectoine (R06979, EC 4.2.1.108). Catalysed by L-ectoine synthase: PP1Y_AT4607.

[Pentose phosphate pathway, non-oxidative phase, fructose-6P => ribose-5P (module M00007, complete in this genome)]
1) D-Fructose 6-phosphate + D-Glyceraldehyde 3-phosphate <=> D-Erythrose 4-phosphate + D-Xylulose 5-phosphate (R01067, EC 2.2.1.1). Catalysed by transketolase: PP1Y_AT28774.
2) D-Erythrose 4-phosphate + D-Fructose 6-phosphate <=> Sedoheptulose 7-phosphate + D-Glyceraldehyde 3-phosphate. Sedoheptulose 7-phosphate + D-Glyceraldehyde 3-phosphate <=> D-Erythrose 4-phosphate + D-Fructose 6-phosphate (R08575, EC 2.2.1.2). Catalysed by transaldolase: PP1Y_AT27797.
3) Sedoheptulose 7-phosphate + D-Glyceraldehyde 3-phosphate <=> D-Ribose 5-phosphate + D-Xylulose 5-phosphate (R01641, EC 2.2.1.1). Catalysed by transketolase: PP1Y_AT28774.
4) D-Xylulose 5-phosphate <=> D-Ribulose 5-phosphate. D-Ribulose 5-phosphate <=> D-Xylulose 5-phosphate (R01529, EC 5.1.3.1). Catalysed by ribulose-phosphate 3-epimerase: PP1Y_AT1104.
5) D-Ribulose 5-phosphate <=> D-Ribose 5-phosphate. D-Ribose 5-phosphate <=> D-Ribulose 5-phosphate (R01056, EC 5.3.1.6). Catalysed by ribose 5-phosphate isomerase B: PP1Y_AT24841.

[Entner-Doudoroff pathway, glucose-6P => glyceraldehyde-3P + pyruvate (module M00008, complete in this genome)]
1) beta-D-Glucose 6-phosphate <=> D-Glucono-1,5-lactone 6-phosphate. beta-D-Glucose 6-phosphate + NADP+ <=> D-Glucono-1,5-lactone 6-phosphate + NADPH + H+ (R02736, EC 1.1.1.363, 1.1.1.49). Catalysed by glucose-6-phosphate 1-dehydrogenase: PP1Y_AT6952.
2) D-Glucono-1,5-lactone 6-phosphate <=> 6-Phospho-D-gluconate. D-Glucono-1,5-lactone 6-phosphate + H2O <=> 6-Phospho-D-gluconate (R02035, EC 3.1.1.31). Catalysed by 6-phosphogluconolactonase: PP1Y_AT8223.
3) 6-Phospho-D-gluconate <=> 2-Dehydro-3-deoxy-6-phospho-D-gluconate. 6-Phospho-D-gluconate <=> 2-Dehydro-3-deoxy-6-phospho-D-gluconate + H2O (R02036, EC 4.2.1.12). Catalysed by phosphogluconate dehydratase: PP1Y_AT6936.
4) 2-Dehydro-3-deoxy-6-phospho-D-gluconate <=> D-Glyceraldehyde 3-phosphate + Pyruvate (R05605, EC 4.1.2.14). Catalysed by 2-dehydro-3-deoxyphosphogluconate aldolase / (4S)-4-hydroxy-2-oxoglutarate aldolase: PP1Y_AT6922.

[Assimilatory nitrate reduction, nitrate => ammonia (module M00531, complete in this genome)]
1) Nitrate <=> Nitrite. Nitrite + Acceptor + H2O <=> Nitrate + Reduced acceptor (R00798, EC 1.7.99.-). Catalysed by assimilatory nitrate reductase catalytic subunit: PP1Y_AT9994.
2) Nitrite <=> Ammonia. Ammonia + 3 NAD+ + 2 H2O <=> Nitrite + 3 NADH + 3 H+ (R00787, EC 1.7.1.4). Catalysed by nitrite reductase [NAD(P)H] small subunit: PP1Y_AT9988; nitrite reductase [NAD(P)H] large subunit: PP1Y_AT9967. Alternatively: Ammonia + 3 NADP+ + 2 H2O <=> Nitrite + 3 NADPH + 3 H+ (R00789, EC 1.7.1.4). Catalysed by nitrite reductase [NAD(P)H] small subunit: PP1Y_AT9988; nitrite reductase [NAD(P)H] large subunit: PP1Y_AT9967.

[CAM (Crassulacean acid metabolism), dark (module M00168, complete in this genome)]
1) Phosphoenolpyruvate + CO2 <=> Oxaloacetate. Orthophosphate + Oxaloacetate <=> H2O + Phosphoenolpyruvate + CO2 (R00345, EC 4.1.1.31). Catalysed by phosphoenolpyruvate carboxylase: PP1Y_AT6901.
2) Oxaloacetate <=> (S)-Malate. (S)-Malate + NAD+ <=> Oxaloacetate + NADH + H+ (R00342, EC 1.1.1.37). Catalysed by malate dehydrogenase: PP1Y_AT17313.

[CAM (Crassulacean acid metabolism), light (module M00169, complete in this genome)]
1) (S)-Malate <=> Pyruvate + CO2. (S)-Malate + NADP+ <=> Pyruvate + CO2 + NADPH + H+ (R00216, EC 1.1.1.40). Catalysed by malate dehydrogenase (oxaloacetate-decarboxylating)(NADP+): PP1Y_AT1011, PP1Y_Mpl10035.
2) Pyruvate <=> Phosphoenolpyruvate. ATP + Pyruvate + Orthophosphate <=> AMP + Phosphoenolpyruvate + Diphosphate (R00206, EC 2.7.9.1). Catalysed by pyruvate, orthophosphate dikinase: PP1Y_AT16019, PP1Y_AT25281, PP1Y_AT31098.

[Reductive citrate cycle (Arnon-Buchanan cycle) (module M00173, partly present)]
1) Acetyl-CoA <=> Pyruvate. 2 Reduced ferredoxin + Acetyl-CoA + CO2 + 2 H+ <=> 2 Oxidized ferredoxin + Pyruvate + CoA (R01196, EC 1.2.7.1, 1.2.7.11). Catalysed by 2-oxoglutarate/2-oxoacid ferredoxin oxidoreductase subunit alpha: PP1Y_AT30563; 2-oxoglutarate/2-oxoacid ferredoxin oxidoreductase subunit beta: PP1Y_AT30556; pyruvate-ferredoxin/flavodoxin oxidoreductase: PP1Y_AT22962. Alternatively: Pyruvate + CoA + Oxidized flavodoxin <=> Acetyl-CoA + CO2 + Reduced flavodoxin (R10866, EC 1.2.8.1). Catalysed by pyruvate-ferredoxin/flavodoxin oxidoreductase: PP1Y_AT22962.
2) Pyruvate <=> Phosphoenolpyruvate. ATP + Pyruvate + H2O <=> AMP + Phosphoenolpyruvate + Orthophosphate (R00199, EC 2.7.9.2). Catalysed by pyruvate, water dikinase: PP1Y_AT23513. Alternatively: Reaction R00206 (PP1Y_AT16019, PP1Y_AT25281, PP1Y_AT31098), as in step 2 of module M00169.
3) Phosphoenolpyruvate <=> Oxaloacetate. Reaction R00345 (PP1Y_AT6901), as in step 1 of module M00168.
4) Oxaloacetate <=> (S)-Malate. Reaction R00342 (PP1Y_AT17313), as in step 2 of module M00168.
5) (S)-Malate <=> Fumarate. (S)-Malate <=> Fumarate + H2O (R01082, EC 4.2.1.2). Catalysed by fumarate hydratase, class I: PP1Y_AT37168; fumarate hydratase, class II: PP1Y_AT4446.
6) Fumarate <=> Succinate. Quinone + Succinate <=> Hydroquinone + Fumarate (R02164, EC 1.3.5.1). Catalysed by succinate dehydrogenase flavoprotein subunit: PP1Y_AT30672; succinate dehydrogenase iron-sulfur subunit: PP1Y_AT21737; succinate dehydrogenase cytochrome b subunit: PP1Y_AT30692; succinate dehydrogenase membrane anchor subunit: PP1Y_AT30686.
7) Succinate <=> Succinyl-CoA. ATP + Succinate + CoA <=> ADP + Orthophosphate + Succinyl-CoA (R00405, EC 6.2.1.5). Catalysed by succinyl-CoA synthetase alpha subunit: PP1Y_AT17301; succinyl-CoA synthetase beta subunit: PP1Y_AT433.
8) Succinyl-CoA <=> 2-Oxoglutarate. 2 Reduced ferredoxin + Succinyl-CoA + CO2 + 2 H+ <=> 2 Oxidized ferredoxin + 2-Oxoglutarate + CoA (R01197, EC 1.2.7.11, 1.2.7.3). Catalysed by 2-oxoglutarate/2-oxoacid ferredoxin oxidoreductase subunit alpha: PP1Y_AT30563; 2-oxoglutarate/2-oxoacid ferredoxin oxidoreductase subunit beta: PP1Y_AT30556.
9) 2-Oxoglutarate <=> Isocitrate. Isocitrate + NADP+ <=> 2-Oxoglutarate + CO2 + NADPH + H+ (R00267, EC 1.1.1.42). Catalysed by isocitrate dehydrogenase: PP1Y_AT30385.
10) Isocitrate <=> cis-Aconitate. Isocitrate <=> cis-Aconitate + H2O (R01900, EC 4.2.1.3). Catalysed by aconitate hydratase: PP1Y_AT35121; aconitate hydratase 2 / 2-methylisocitrate dehydratase: PP1Y_AT11916.
11) cis-Aconitate <=> Citrate. Citrate <=> cis-Aconitate + H2O (R01325, EC 4.2.1.3). Catalysed by aconitate hydratase: PP1Y_AT35121; aconitate hydratase 2 / 2-methylisocitrate dehydratase: PP1Y_AT11916.
12) Citrate <=> (3S)-Citryl-CoA. Reaction R01322. No gene is listed for this step.
13) (3S)-Citryl-CoA <=> Oxaloacetate + Acetyl-CoA. Reaction R00354. No gene is listed for this step.

[Reductive pentose phosphate cycle (Calvin cycle) (module M00165, partly present)]
1) CO2 + D-Ribulose 1,5-bisphosphate <=> 3-Phospho-D-glycerate. Reaction R00024. No gene is listed for this step.
2) 3-Phospho-D-glycerate <=> 3-Phospho-D-glyceroyl phosphate. ATP + 3-Phospho-D-glycerate <=> ADP + 3-Phospho-D-glyceroyl phosphate (R01512, EC 2.7.2.3). Catalysed by phosphoglycerate kinase: PP1Y_AT22937, PP1Y_AT28745.
3) 3-Phospho-D-glyceroyl phosphate <=> D-Glyceraldehyde 3-phosphate. D-Glyceraldehyde 3-phosphate + Orthophosphate + NAD+ <=> 3-Phospho-D-glyceroyl phosphate + NADH + H+ (R01061, EC 1.2.1.12, 1.2.1.59). Catalysed by glyceraldehyde 3-phosphate dehydrogenase (phosphorylating): PP1Y_AT28765; glyceraldehyde-3-phosphate dehydrogenase (NAD(P)+) (phosphorylating): PP1Y_AT23129. Alternatively: D-Glyceraldehyde 3-phosphate + Orthophosphate + NADP+ <=> 3-Phospho-D-glyceroyl phosphate + NADPH + H+ (R01063, EC 1.2.1.59). Catalysed by glyceraldehyde-3-phosphate dehydrogenase (NAD(P)+) (phosphorylating): PP1Y_AT23129.
4) D-Glyceraldehyde 3-phosphate <=> Glycerone phosphate (R01015, EC 5.3.1.1). Catalysed by triosephosphate isomerase (TIM): PP1Y_AT27062.
5) D-Glyceraldehyde 3-phosphate + Glycerone phosphate <=> D-Fructose 1,6-bisphosphate. D-Fructose 1,6-bisphosphate <=> Glycerone phosphate + D-Glyceraldehyde 3-phosphate (R01068, EC 4.1.2.13). Catalysed by fructose-bisphosphate aldolase, class I: PP1Y_AT28733.
6) D-Fructose 1,6-bisphosphate <=> D-Fructose 6-phosphate. D-Fructose 1,6-bisphosphate + H2O <=> D-Fructose 6-phosphate + Orthophosphate (R00762, EC 3.1.3.11). Catalysed by fructose-1,6-bisphosphatase I: PP1Y_Mpl7755; fructose-1,6-bisphosphatase II / sedoheptulose-1,7-bisphosphatase: PP1Y_AT35871.
7) D-Fructose 6-phosphate + D-Glyceraldehyde 3-phosphate <=> D-Erythrose 4-phosphate + D-Xylulose 5-phosphate. Reaction R01067 (PP1Y_AT28774), as in step 1 of module M00007.
8) D-Erythrose 4-phosphate + Glycerone phosphate <=> Sedoheptulose 1,7-bisphosphate. Sedoheptulose 1,7-bisphosphate <=> Glycerone phosphate + D-Erythrose 4-phosphate (R01829, EC 4.1.2.13). Catalysed by fructose-bisphosphate aldolase, class I: PP1Y_AT28733.
9) From the product of step 7: D-Erythrose 4-phosphate + D-Fructose 6-phosphate <=> Sedoheptulose 7-phosphate + D-Glyceraldehyde 3-phosphate. Reaction R08575 (PP1Y_AT27797), as in step 2 of module M00007.
10) From the product of step 8: Sedoheptulose 1,7-bisphosphate <=> Sedoheptulose 7-phosphate. Sedoheptulose 1,7-bisphosphate + H2O <=> Sedoheptulose 7-phosphate + Orthophosphate (R01845, EC 3.1.3.11, 3.1.3.37). Catalysed by fructose-1,6-bisphosphatase II / sedoheptulose-1,7-bisphosphatase: PP1Y_AT35871.
11) Sedoheptulose 7-phosphate + D-Glyceraldehyde 3-phosphate <=> D-Ribose 5-phosphate + D-Xylulose 5-phosphate. Reaction R01641 (PP1Y_AT28774), as in step 3 of module M00007.
12) D-Ribose 5-phosphate <=> D-Ribulose 5-phosphate. Reaction R01056 (PP1Y_AT24841), as in step 5 of module M00007.
13) From the product of step 11: D-Xylulose 5-phosphate <=> D-Ribulose 5-phosphate. Reaction R01529 (PP1Y_AT1104), as in step 4 of module M00007.
14) D-Ribulose 5-phosphate <=> D-Ribulose 1,5-bisphosphate. Reaction R01523. No gene is listed for this step.

[Pentose phosphate pathway (Pentose phosphate cycle) (module M00004, partly present)]
1) beta-D-Glucose 6-phosphate <=> D-Glucono-1,5-lactone 6-phosphate. Reaction R02736 (PP1Y_AT6952), as in step 1 of module M00008. Alternatively: beta-D-Glucose 6-phosphate + NAD+ <=> D-Glucono-1,5-lactone 6-phosphate + NADH + H+ (R10907, EC 1.1.1.363). Catalysed by glucose-6-phosphate 1-dehydrogenase: PP1Y_AT6952.
2) D-Glucono-1,5-lactone 6-phosphate <=> 6-Phospho-D-gluconate. Reaction R02035 (PP1Y_AT8223), as in step 2 of module M00008.
3) 6-Phospho-D-gluconate <=> D-Ribulose 5-phosphate. Reaction R01528 or R10221. No gene is listed for this step.
4) D-Ribulose 5-phosphate <=> D-Xylulose 5-phosphate. Reaction R01529 (PP1Y_AT1104), as in step 4 of module M00007.
5) From the product of step 3: D-Ribulose 5-phosphate <=> D-Ribose 5-phosphate. Reaction R01056 (PP1Y_AT24841), as in step 5 of module M00007.
6) D-Ribose 5-phosphate + D-Xylulose 5-phosphate <=> Sedoheptulose 7-phosphate + D-Glyceraldehyde 3-phosphate. Reaction R01641 (PP1Y_AT28774), as in step 3 of module M00007.
7) Sedoheptulose 7-phosphate + D-Glyceraldehyde 3-phosphate <=> D-Erythrose 4-phosphate + D-Fructose 6-phosphate. Reaction R08575 (PP1Y_AT27797), as in step 2 of module M00007.
8) D-Erythrose 4-phosphate + D-Xylulose 5-phosphate <=> D-Fructose 6-phosphate + D-Glyceraldehyde 3-phosphate. Reaction R01067 (PP1Y_AT28774), as in step 1 of module M00007.
9) D-Fructose 6-phosphate <=> alpha-D-Glucose 6-phosphate. alpha-D-Glucose 6-phosphate <=> D-Fructose 6-phosphate (R13199, EC 5.3.1.9). Catalysed by glucose-6-phosphate isomerase: PP1Y_AT29797.
10) alpha-D-Glucose 6-phosphate <=> beta-D-Glucose 6-phosphate (R02739, EC 5.3.1.9). Catalysed by glucose-6-phosphate isomerase: PP1Y_AT29797.

[Benzoate degradation, benzoate => catechol / methylbenzoate => methylcatechol (module M00551, partly present)]
1) Benzoate <=> (1R,6S)-1,6-Dihydroxycyclohexa-2,4-diene-1-carboxylate. Benzoate + NADH + H+ + Oxygen <=> (1R,6S)-1,6-Dihydroxycyclohexa-2,4-diene-1-carboxylate + NAD+ (R05621, EC 1.14.12.10). Catalysed by benzoate/toluate 1,2-dioxygenase subunit alpha: PP1Y_AT15610, PP1Y_AT31674, PP1Y_Mpl8190; benzoate/toluate 1,2-dioxygenase subunit beta: PP1Y_AT15621, PP1Y_AT31667, PP1Y_Mpl8184.
2) (1R,6S)-1,6-Dihydroxycyclohexa-2,4-diene-1-carboxylate <=> Catechol. (1R,6S)-1,6-Dihydroxycyclohexa-2,4-diene-1-carboxylate + NAD+ <=> Catechol + NADH + CO2 + H+ (R00813, EC 1.3.1.25). Catalysed by dihydroxycyclohexadiene carboxylate dehydrogenase: PP1Y_AT15839, PP1Y_AT31260.
3) New starting compound: Toluate <=> cis-1,2-Dihydroxy-4-methylcyclohexa-3,5-diene-1-carboxylate. Toluate + Oxygen + NADH + H+ <=> cis-1,2-Dihydroxy-4-methylcyclohexa-3,5-diene-1-carboxylate + NAD+ (R05290, EC 1.14.12.-). Catalysed by benzoate/toluate 1,2-dioxygenase subunit alpha: PP1Y_AT15610, PP1Y_AT31674, PP1Y_Mpl8190; benzoate/toluate 1,2-dioxygenase subunit beta: PP1Y_AT15621, PP1Y_AT31667, PP1Y_Mpl8184.
4) cis-1,2-Dihydroxy-4-methylcyclohexa-3,5-diene-1-carboxylate <=> 4-Methylcatechol. cis-1,2-Dihydroxy-4-methylcyclohexa-3,5-diene-1-carboxylate + NAD+ <=> 4-Methylcatechol + CO2 + NADH + H+ (R05292, EC 1.3.1.67). Catalysed by dihydroxycyclohexadiene carboxylate dehydrogenase: PP1Y_AT15839, PP1Y_AT31260.
5) New starting compound: o-Toluate <=> 1,2-Dihydroxy-6-methylcyclohexa-3,5-dienecarboxylate. o-Toluate + Oxygen + NADH + H+ <=> 1,2-Dihydroxy-6-methylcyclohexa-3,5-dienecarboxylate + NAD+ (R05428, EC 1.14.12.-). Catalysed by benzoate/toluate 1,2-dioxygenase subunit alpha: PP1Y_AT15610, PP1Y_AT31674, PP1Y_Mpl8190; benzoate/toluate 1,2-dioxygenase subunit beta: PP1Y_AT15621, PP1Y_AT31667, PP1Y_Mpl8184.
6) 1,2-Dihydroxy-6-methylcyclohexa-3,5-dienecarboxylate <=> 2,3-Dihydroxytoluene. 1,2-Dihydroxy-6-methylcyclohexa-3,5-dienecarboxylate + NAD+ <=> 2,3-Dihydroxytoluene + NADH + CO2 + H+ (R05314, EC 1.3.1.68). Catalysed by dihydroxycyclohexadiene carboxylate dehydrogenase: PP1Y_AT15839, PP1Y_AT31260.
7) New starting compound: m-Methylbenzoate <=> 1,6-Dihydroxy-5-methylcyclohexa-2,4-dienecarboxylate. m-Methylbenzoate + NADH + Oxygen + H+ <=> 1,6-Dihydroxy-5-methylcyclohexa-2,4-dienecarboxylate + NAD+ (R05665, EC 1.14.12.-). Catalysed by benzoate/toluate 1,2-dioxygenase subunit alpha: PP1Y_AT15610, PP1Y_AT31674, PP1Y_Mpl8190; benzoate/toluate 1,2-dioxygenase subunit beta: PP1Y_AT15621, PP1Y_AT31667, PP1Y_Mpl8184.
8) 1,6-Dihydroxy-5-methylcyclohexa-2,4-dienecarboxylate <=> 2,3-Dihydroxytoluene. 1,6-Dihydroxy-5-methylcyclohexa-2,4-dienecarboxylate + NAD+ <=> 2,3-Dihydroxytoluene + CO2 + NADH + H+ (R05309, EC 1.3.1.-). Catalysed by dihydroxycyclohexadiene carboxylate dehydrogenase: PP1Y_AT15839, PP1Y_AT31260.

[Ethylmalonyl pathway (module M00373, partly present)]
1) Acetyl-CoA <=> Acetoacetyl-CoA. 2 Acetyl-CoA <=> CoA + Acetoacetyl-CoA (R00238, EC 2.3.1.16, 2.3.1.9). Catalysed by acetyl-CoA C-acetyltransferase: PP1Y_AT12778, PP1Y_AT27433, PP1Y_AT29734, PP1Y_AT31387, PP1Y_AT31984, PP1Y_Mpl2944, PP1Y_Mpl2994; acetyl-CoA acyltransferase: PP1Y_AT12778, PP1Y_Mpl2944, PP1Y_Mpl2994, PP1Y_AT34684.
2) Acetoacetyl-CoA <=> (R)-3-Hydroxybutanoyl-CoA. (R)-3-Hydroxybutanoyl-CoA + NADP+ <=> Acetoacetyl-CoA + NADPH + H+ (R01977, EC 1.1.1.36). Catalysed by acetoacetyl-CoA reductase: PP1Y_AT785, PP1Y_Lpl1399.
3) (R)-3-Hydroxybutanoyl-CoA <=> Crotonoyl-CoA. Reaction R03027. No gene is listed for this step.
4) Crotonoyl-CoA <=> (2S)-Ethylmalonyl-CoA. Reaction R09291. No gene is listed for this step.
5) (2S)-Ethylmalonyl-CoA <=> (2R)-Ethylmalonyl-CoA (R09979, EC 5.1.99.1). Catalysed by methylmalonyl-CoA/ethylmalonyl-CoA epimerase: PP1Y_AT29728.
6) (2R)-Ethylmalonyl-CoA <=> (2S)-Methylsuccinyl-CoA. Reaction R09292. No gene is listed for this step.
7) (2S)-Methylsuccinyl-CoA <=> 2-Methylfumaryl-CoA. (2S)-Methylsuccinyl-CoA + Electron-transferring flavoprotein <=> 2-Methylfumaryl-CoA + Reduced electron-transferring flavoprotein (R09293, EC 1.3.8.12). Catalysed by (2S)-methylsuccinyl-CoA dehydrogenase: PP1Y_AT31373, PP1Y_AT31999.
8) 2-Methylfumaryl-CoA <=> L-erythro-3-Methylmalyl-CoA. Reaction R05076. No gene is listed for this step.
9) L-erythro-3-Methylmalyl-CoA <=> Propanoyl-CoA + Glyoxylate. Reaction R00934. No gene is listed for this step.
10) Glyoxylate <=> L-Malyl-CoA. Reaction R00473. No gene is listed for this step.
11) L-Malyl-CoA <=> (S)-Malate. Reaction R10612. No gene is listed for this step.
12) From the product of step 9: Propanoyl-CoA <=> (S)-Methylmalonyl-CoA. ATP + Propanoyl-CoA + HCO3- <=> ADP + Orthophosphate + (S)-Methylmalonyl-CoA (R01859, EC 6.4.1.3). Catalysed by propionyl-CoA carboxylase alpha subunit: PP1Y_AT29672; propionyl-CoA carboxylase beta subunit: PP1Y_AT29745.
13) (S)-Methylmalonyl-CoA <=> (R)-Methylmalonyl-CoA. (R)-Methylmalonyl-CoA <=> (S)-Methylmalonyl-CoA (R02765, EC 5.1.99.1). Catalysed by methylmalonyl-CoA/ethylmalonyl-CoA epimerase: PP1Y_AT29728.
14) (R)-Methylmalonyl-CoA <=> Succinyl-CoA (R00833, EC 5.4.99.2). Catalysed by methylmalonyl-CoA mutase: PP1Y_AT29712.

[Trans-cinnamate degradation, trans-cinnamate => acetyl-CoA (module M00545, partly present)]
1) trans-Cinnamate <=> cis-3-(3-Carboxyethenyl)-3,5-cyclohexadiene-1,2-diol. trans-Cinnamate + Oxygen + NADH + H+ <=> cis-3-(3-Carboxyethenyl)-3,5-cyclohexadiene-1,2-diol + NAD+ (R06783, EC 1.14.12.19). Catalysed by 3-phenylpropionate/trans-cinnamate dioxygenase ferredoxin reductase component: PP1Y_AT15827, PP1Y_AT1991, PP1Y_AT31272.
2) cis-3-(3-Carboxyethenyl)-3,5-cyclohexadiene-1,2-diol <=> trans-2,3-Dihydroxycinnamate. Reaction R06785. No gene is listed for this step.
3) From the substrate of step 1: trans-Cinnamate => trans-3-Hydroxycinnamate. Reaction R06781. No gene is listed for this step.
4) trans-3-Hydroxycinnamate <=> trans-2,3-Dihydroxycinnamate. trans-3-Hydroxycinnamate + Oxygen + NADH + H+ <=> trans-2,3-Dihydroxycinnamate + H2O + NAD+ (R06787, EC 1.14.13.127). Catalysed by 3-(3-hydroxy-phenyl)propionate hydroxylase: PP1Y_AT10582, PP1Y_Mpl10234.
5) trans-2,3-Dihydroxycinnamate <=> 2-Hydroxy-6-ketononatrienedioate. Reaction R06788. No gene is listed for this step.
6) 2-Hydroxy-6-ketononatrienedioate <=> 2-Hydroxy-2,4-pentadienoate. Reaction R06789. No gene is listed for this step.
7) 2-Hydroxy-2,4-pentadienoate <=> 4-Hydroxy-2-oxopentanoate. Reaction R02601 (PP1Y_AT15701, PP1Y_AT31588, PP1Y_AT32745, PP1Y_Mpl3103), as in step 5 of module M00569.
8) 4-Hydroxy-2-oxopentanoate <=> Acetaldehyde. Reaction R00750 (PP1Y_AT15711, PP1Y_AT31574, PP1Y_Mpl3118, PP1Y_AT32722), as in step 6 of module M00569.
9) Acetaldehyde <=> Acetyl-CoA. Reaction R00228 (PP1Y_AT15707, PP1Y_AT31583, PP1Y_Mpl3112, PP1Y_AT32733), as in step 7 of module M00569.

[Assimilatory sulfate reduction, sulfate => H2S (module M00176, partly present)]
1) Sulfate <=> Adenylyl sulfate. ATP + Sulfate <=> Diphosphate + Adenylyl sulfate (R00529, EC 2.7.7.4). Catalysed by bifunctional enzyme CysN/CysC: PP1Y_AT28667; sulfate adenylyltransferase subunit 2: PP1Y_AT28683.
2) Adenylyl sulfate <=> 3'-Phosphoadenylyl sulfate. ATP + Adenylyl sulfate <=> ADP + 3'-Phosphoadenylyl sulfate (R00509, EC 2.7.1.25). Catalysed by bifunctional enzyme CysN/CysC: PP1Y_AT28667.
3) 3'-Phosphoadenylyl sulfate <=> Sulfite. Thioredoxin + 3'-Phosphoadenylyl sulfate <=> Thioredoxin disulfide + Sulfite + Adenosine 3',5'-bisphosphate (R02021, EC 1.8.4.8). Catalysed by phosphoadenosine phosphosulfate reductase: PP1Y_AT9581.
4) Sulfite <=> Hydrogen sulfide. Hydrogen sulfide + 3 NADP+ + 3 H2O <=> Sulfite + 3 NADPH + 3 H+ (R00858, EC 1.8.1.2). Catalysed by sulfite reductase (NADPH) hemoprotein beta-component: PP1Y_AT9596.

[Naphthalene degradation, naphthalene => salicylate (module M00534, partly present)]
1) Naphthalene <=> cis-1,2-Dihydronaphthalene-1,2-diol. Naphthalene + Oxygen + NADH + H+ <=> cis-1,2-Dihydronaphthalene-1,2-diol + NAD+ (R02968, EC 1.14.12.12). Catalysed by naphthalene 1,2-dioxygenase subunit alpha: PP1Y_AT15992, PP1Y_AT31065.
2) cis-1,2-Dihydronaphthalene-1,2-diol <=> Naphthalene-1,2-diol. cis-1,2-Dihydronaphthalene-1,2-diol + NAD+ <=> Naphthalene-1,2-diol + NADH + H+ (R04115, EC 1.3.1.29). Catalysed by cis-1,2-dihydro-1,2-dihydroxynaphthalene/dibenzothiophene dihydrodiol dehydrogenase: PP1Y_AT15739.
3) Naphthalene-1,2-diol <=> 2-Hydroxychromene-2-carboxylate. Reaction R04117. No gene is listed for this step.
4) 2-Hydroxychromene-2-carboxylate <=> trans-o-Hydroxybenzylidenepyruvate. trans-o-Hydroxybenzylidenepyruvate <=> 2-Hydroxychromene-2-carboxylate (R05137, EC 5.99.1.4). Catalysed by 2-hydroxychromene-2-carboxylate isomerase: PP1Y_AT15569.
5) trans-o-Hydroxybenzylidenepyruvate <=> Salicylaldehyde. Salicylaldehyde + Pyruvate <=> trans-o-Hydroxybenzylidenepyruvate + H2O (R05136, EC 4.1.2.45). Catalysed by trans-o-hydroxybenzylidenepyruvate hydratase-aldolase: PP1Y_AT15847, PP1Y_AT31250.
6) Salicylaldehyde <=> Salicylate. Reaction R02941. No gene is listed for this step.

[Toluene degradation, toluene => benzoate (module M00538, partly present)]
1) Toluene <=> Benzyl alcohol. Benzyl alcohol + 2 Oxidized ferredoxin + H2O <=> Toluene + Oxygen + 2 Reduced ferredoxin + 2 H+ (R02550, EC 1.14.15.26). Catalysed by toluene methyl-monooxygenase: PP1Y_AT15765, PP1Y_AT31329; toluene methyl-monooxygenase electron transfer component: PP1Y_AT15752, PP1Y_AT31343.
2) Benzyl alcohol <=> Benzaldehyde. Benzyl alcohol + NAD+ <=> Benzaldehyde + NADH + H+ (R01763, EC 1.1.1.90). Catalysed by aryl-alcohol dehydrogenase: PP1Y_AT16008, PP1Y_AT31084, PP1Y_AT5252.
3) Benzaldehyde <=> Benzoate. Benzaldehyde + NAD+ + H2O <=> Benzoate + NADH + H+ (R01419, EC 1.2.1.28). Catalysed by benzaldehyde dehydrogenase (NAD): PP1Y_AT13240.

[Nicotinate degradation, nicotinate => fumarate (module M00622, partly present)]
1) Nicotinate <=> 6-Hydroxynicotinate. Nicotinate + H2O + 2 Ferricytochrome <=> 6-Hydroxynicotinate + 2 Ferrocytochrome + 2 H+ (R09473, EC 1.17.2.1). Catalysed by nicotinate dehydrogenase subunit A: PP1Y_Mpl8777; nicotinate dehydrogenase subunit B: PP1Y_Mpl8785.
2) 6-Hydroxynicotinate <=> 2,5-Dihydroxypyridine. Reaction R08764. No gene is listed for this step.
3) 2,5-Dihydroxypyridine <=> N-Formylmaleamic acid. Reaction R09125. No gene is listed for this step.
4) N-Formylmaleamic acid <=> Maleamate. Reaction R09126. No gene is listed for this step.
5) Maleamate <=> Maleic acid. Maleic acid + Ammonia <=> Maleamate + H2O (R03540, EC 3.5.1.107). Catalysed by maleamate amidohydrolase: PP1Y_AT10443, PP1Y_AT10712, PP1Y_AT20042.
6) Maleic acid <=> Fumarate (R01087, EC 5.2.1.1). Catalysed by maleate isomerase: PP1Y_AT10593.

[Galacturonate degradation, bacteria, galacturonate => pyruvate + glyceraldehyde-3P (module M00631, partly present)]
1) D-Galacturonate <=> D-Tagaturonate (R01983, EC 5.3.1.12). Catalysed by glucuronate isomerase: PP1Y_Mpl4762.
2) D-Tagaturonate <=> D-Altronate. Reaction R02555. No gene is listed for this step.
3) D-Altronate <=> 2-Dehydro-3-deoxy-D-gluconate. Reaction R01540. No gene is listed for this step.
4) 2-Dehydro-3-deoxy-D-gluconate <=> 2-Dehydro-3-deoxy-6-phospho-D-gluconate. ATP + 2-Dehydro-3-deoxy-D-gluconate <=> ADP + 2-Dehydro-3-deoxy-6-phospho-D-gluconate (R01541, EC 2.7.1.45). Catalysed by 2-dehydro-3-deoxygluconokinase: PP1Y_Mpl4736.
5) 2-Dehydro-3-deoxy-6-phospho-D-gluconate <=> Pyruvate + D-Glyceraldehyde 3-phosphate. Reaction R05605 (PP1Y_AT6922), as in step 4 of module M00008.

[Dimethylsulfoniopropionate (DMSP) degradation, demethylation pathway, DMSP => methanethiol (module M00990, partly present)]
1) S,S-Dimethyl-beta-propiothetin <=> 3-(Methylthio)propanoate. Reaction R10333. No gene is listed for this step.
2) 3-(Methylthio)propanoate <=> 3-(Methylthio)propanoyl-CoA. ATP + 3-(Methylthio)propanoate + CoA <=> AMP + Diphosphate + 3-(Methylthio)propanoyl-CoA (R10820, EC 6.2.1.44). Catalysed by 3-(methylthio)propionyl---CoA ligase: PP1Y_AT12577.
3) 3-(Methylthio)propanoyl-CoA <=> 3-(Methylthio)acryloyl-CoA. 3-(Methylthio)propanoyl-CoA + Acceptor <=> 3-(Methylthio)acryloyl-CoA + Reduced acceptor (R11130, EC 1.3.99.41). Catalysed by 3-(methylsulfanyl)propanoyl-CoA dehydrogenase: PP1Y_AT32924, PP1Y_AT34652.
4) 3-(Methylthio)acryloyl-CoA <=> Methanethiol + Acetaldehyde. Reaction R10936. No gene is listed for this step.

[Further reactions]
Acetyl-CoA <=> Malonyl-CoA. ATP + Acetyl-CoA + HCO3- <=> ADP + Orthophosphate + Malonyl-CoA (R00742, EC 6.4.1.2). Catalysed by acetyl-CoA carboxylase, biotin carboxylase subunit: PP1Y_AT19609; acetyl-CoA carboxylase carboxyl transferase subunit alpha: PP1Y_AT19599; acetyl-CoA carboxylase carboxyl transferase subunit beta: PP1Y_AT19630; acetyl-CoA carboxylase biotin carboxyl carrier protein: PP1Y_AT19621.
3-Hydroxypropionyl-CoA <=> Propenoyl-CoA. 3-Hydroxypropionyl-CoA <=> Propenoyl-CoA + H2O (R03045, EC 4.2.1.17). Catalysed by enoyl-CoA hydratase: PP1Y_AT20327.
2-Methylfumaryl-CoA <=> 3-Methylfumaryl-CoA (R09283, EC 5.4.1.3). Catalysed by 2-methylfumaryl-CoA isomerase: PP1Y_AT31398, PP1Y_AT31978.
